# Glycerolipid metabolism - Burkholderia mallei 23344
KEGG pathway bmal00561
Organism: Burkholderia mallei 23344 (Prokaryotes > Bacteria > Betaproteobacteria > Burkholderia)
Genes are placed on KEGG's reference pathway by orthology. The organism may not use every step.
Class: Metabolism > Lipid metabolism

Acylglycerol degradation (module M00098, complete in this genome)
Step 1: Triacylglycerol => 1,2-Diacyl-sn-glycerol. Triacylglycerol + H2O <=> 1,2-Diacyl-sn-glycerol + Fatty acid (R02250, EC 3.1.1.3). Catalysed by triacylglycerol lipase: lip (DM55_3734).
Step 2: 1,2-Diacyl-sn-glycerol => 1-Acylglycerol. 1,2-Diacyl-sn-glycerol + H2O <=> 1-Acylglycerol + Fatty acid (R02687, EC 3.1.1.3). Catalysed by triacylglycerol lipase: lip.
Step 3: 1-Acylglycerol => Glycerol. 1-Acylglycerol + H2O <=> Glycerol + Fatty acid (R01351, EC 3.1.1.23). Catalysed by acylglycerol lipase: DM55_1844.

Further reactions
  1-Acyl-sn-glycerol 3-phosphate => Phosphatidate. Phosphatidate + CoA <=> 1-Acyl-sn-glycerol 3-phosphate + Acyl-CoA (R02241, EC 2.3.1.51). Catalysed by 1-acyl-sn-glycerol-3-phosphate acyltransferase: DM55_1617, DM55_2451.
  Glycerol => sn-Glycerol 3-phosphate. ATP + Glycerol <=> ADP + sn-Glycerol 3-phosphate (R00847, EC 2.7.1.30). Catalysed by glycerol kinase: glpK (DM55_1640).
  Acyl phosphate + sn-Glycerol 3-phosphate => 1-Acyl-sn-glycerol 3-phosphate. Acyl phosphate + sn-Glycerol 3-phosphate <=> 1-Acyl-sn-glycerol 3-phosphate + Orthophosphate (R12241, EC 2.3.1.275). Catalysed by acyl phosphate:glycerol-3-phosphate acyltransferase: plsY (DM55_1766).
  1,2-Diacyl-sn-glycerol => Phosphatidate. ATP + 1,2-Diacyl-sn-glycerol <=> ADP + Phosphatidate (R02240, EC 2.7.1.107). Catalysed by diacylglycerol kinase (ATP): DM55_2582.
  1,2-Diacyl-sn-glycerol => 1,2-Diacyl-3-alpha-D-glucosyl-sn-glycerol. UDP-glucose + 1,2-Diacyl-sn-glycerol <=> UDP + 1,2-Diacyl-3-alpha-D-glucosyl-sn-glycerol (R10850, EC 2.4.1.337). Catalysed by 1,2-diacylglycerol 3-alpha-glucosyltransferase/glucuronosyltransferase: DM55_2583.
  Glycerone => Glycerone phosphate. Phosphoenolpyruvate + Glycerone <=> Pyruvate + Glycerone phosphate (R01012, EC 2.7.1.121). Catalysed by phosphoenolpyruvate---glycerone phosphotransferase subunit DhaK: DM55_3973; phosphoenolpyruvate---glycerone phosphotransferase subunit DhaL: dhaL (DM55_3974).
  D-Glyceraldehyde <=> D-Glycerate. D-Glyceraldehyde + NAD+ + H2O <=> D-Glycerate + NADH + H+ (R01752, EC 1.2.1.3). Catalysed by aldehyde dehydrogenase (NAD+): DM55_2178, DM55_3154.
  D-Glycerate => 2-Phospho-D-glycerate. D-Glycerate + ATP <=> 2-Phospho-D-glycerate + ADP (R08572, EC 2.7.1.165). Catalysed by glycerate 2-kinase: DM55_100.
  Glycerol <=> D-Glyceraldehyde. Glycerol + NADP+ <=> D-Glyceraldehyde + NADPH + H+ (R01041, EC 1.1.1.2). Catalysed by alcohol dehydrogenase (NADP+): DM55_442.
  Acyl-[acyl-carrier protein] => Acyl phosphate. Acyl-[acyl-carrier protein] + Orthophosphate <=> Acyl phosphate + Acyl-carrier protein (R12240, EC 2.3.1.274). Catalysed by phosphate acyltransferase: plsX (DM55_1917).

Modules complete in this genome
  Acylglycerol degradation (M00098)
